Path2Models BMID000000141265: Tropane, piperidine and pyridine alkaloid biosynthesis
Organism: Geobacillus sp. (strain Y412MC10)
2 reactions and 2 genes.
The model assigns no subsystems; reactions are grouped by the KEGG pathway of their KEGG reaction, so a group may be only a fragment of its pathway. Arrows are two-way because the pipeline did not curate directions.

1. L-Phenylalanine:2-oxoglutarate aminotransferase, EC 2.6.1.1, 2.6.1.24, 2.6.1.42, 2.6.1.5, 2.6.1.57, 2.6.1.58, 2.6.1.60, 2.6.1.7, 2.6.1.9
   2-oxoglutarate + L-phenylalanine ⇌ keto-phenylpyruvate + L-glutamate  (intracellular)
   Genes: GYMC10_2215 or GYMC10_2593

2. L-phenylalanine:pyruvate aminotransferase, EC 2.6.1.58
   pyruvate + L-phenylalanine ⇌ keto-phenylpyruvate + L-alanine zwitterion  (intracellular)
   Genes: GYMC10_2215 or GYMC10_2593